One subsystem of 1549858.0 (lanl/friendlyNets), a genome-scale metabolic model of Sphingomonas taxi: 8 reactions and 5 genes.
The model file names no subsystems; reactions are grouped by the subsystem or pathway that their identifiers have in BiGG, VMH, KEGG or MetaCyc, so a group may be only a fragment of its pathway.

1. 3-oxo-glutaryl-[acp] methyl ester synthase
   Malonyl-acp-methyl-ester + Malonyl-acyl-carrierprotein- ⇌ CO2 + ACP + 3-Ketoglutaryl-ACP-methyl-ester  (cytosol)
   Genes: AIT05762.1

2. 3-oxo-glutaryl-[acp] methyl ester reductase, EC 1.1.1.100
   3-Ketoglutaryl-ACP-methyl-ester + NADPH + H+ ⇌ 3-Hydroxyglutaryl-ACP-methyl-ester + NADP  (cytosol)
   Genes: AIT05764.1

3. RXN-11477, EC 4.2.1.59
   3-Hydroxyglutaryl-ACP-methyl-ester → H2O + Enoylglutaryl-ACP-methyl-esters  (cytosol)
   Genes: AIT05724.1

4. RXN-11478, EC 1.3.1.10
   Enoylglutaryl-ACP-methyl-esters + NADPH + H+ ⇌ Glutaryl-ACP-methyl-esters + NADP  (cytosol)
   Genes: AIT06716.1

5. 3-oxo-pimeloyl-[acp] methyl ester reductase, EC 1.1.1.100
   3-Ketopimeloyl-ACP-methyl-esters + NADPH + H+ ⇌ NADP + 3-hydroxypimeloyl-ACP-methyl-esters  (cytosol)
   Genes: AIT05764.1

6. RXN-11481, EC 4.2.1.59
   3-hydroxypimeloyl-ACP-methyl-esters → H2O + Enoylpimeloyl-ACP-methyl-esters  (cytosol)
   Genes: AIT05724.1

7. RXN-11482, EC 1.3.1.10
   Enoylpimeloyl-ACP-methyl-esters + NADPH + H+ ⇌ O-[S-(6-methoxycarbonylhexanoyl)pantetheine-4'-phosphoryl]-L-serine(1-) residue + NADP  (cytosol)
   Genes: AIT06716.1

8. biotin synthase, EC 2.8.1.6
   2 S-Adenosyl-L-methionine + L-Cysteine + Dethiobiotin → L-Alanine + 2 L-Methionine + BIOT + 2 5'-Deoxyadenosine  (cytosol)
   Genes: AIT07330.1

Genes: AIT05764.1, AIT06716.1, AIT05724.1, AIT05762.1, AIT07330.1

Subsystem: biotin biosynthesis I